ROS detoxification in Escherichia coli KTE113
Subsystem of AGORA2 Escherichia coli KTE113, a genome-scale metabolic model of Escherichia coli KTE113, version 2.01. It holds 3 reactions and 8 genes.

1. Superoxide Dismutase, EC 1.15.1.1
   2 H+ + 2 superoxide -> Hydrogen peroxide + O2  (cytosol)
   Genes: WIE_RS02210 or (WIE_RS13910 or WP_000007283.1) or WIE_RS13955 or WP_001298528.1
   KEGG R00275; MetaNetX MNXR104498

2. hydrogen peroxide reductase (thioredoxin), EC 1.11.1.7
   Hydrogen peroxide + Reduced thioredoxin -> 2 H2O + Oxidized thioredoxin  (cytosol)
   Genes: WIE_RS02920
   MetaNetX MNXR84323

3. Hydrogen-Peroxide:Hydrogen-Peroxide Oxidoreductase Ec:1.11.1.6
   2 Hydrogen peroxide -> 2 H2O + O2  (cytosol)
   Genes: (WIE_RS02020 or WIE_RS13540) or (WIE_RS02020 or WIE_RS13540)
   MetaNetX MNXR1045